One subsystem of 793 (emmaatlls/git_repository_emma), a genome-scale metabolic model of an organism or community that the file does not name: 56 reactions and 35 genes.
The model file names no subsystems; reactions are grouped by the subsystem or pathway that their identifiers have in BiGG, VMH, KEGG or MetaCyc, so a group may be only a fragment of its pathway.

- FAD + Stearoyl-CoA (n-C18:0CoA) <-> FADH2 + Trans-Octadec-2-enoyl-CoA in the cytosol. Acyl-CoA dehydrogenase (octadecanoyl-CoA), encoded by COIDJP_00480 or COIDJP_02084 or COIDJP_02436 or COIDJP_03001 or COIDJP_03340 or COIDJP_04892 or COIDJP_05847. Rhea 40843, 40844; MetaNetX MNXR95317.
- Octadecenoyl-CoA (n-C18:1CoA) <-> Trans-Octadec-2-enoyl-CoA in the cytosol. 3-cis-2-trans-enoyl-CoA isomerase (EC 5.3.3.8), encoded by COIDJP_00885 or COIDJP_02083 or COIDJP_02516 or COIDJP_02999. MetaNetX MNXR96942.
- (S)-3-Hydroxyoctadecanoyl-CoA <-> H2O + Trans-Octadec-2-enoyl-CoA in the cytosol. 3-hydroxyacyl-CoA dehydratase (3-hydroxyoctadecanoyl-CoA) (EC 4.2.1.134, 4.2.1.17), encoded by COIDJP_00885 or COIDJP_02083 or COIDJP_02516 or COIDJP_02597 or COIDJP_02999. MetaNetX MNXR97893.
- Tetradecenoyl-CoA (n-C14:1CoA) <-> Trans-Tetradec-2-enoyl-CoA in the cytosol. 3-cis-2-trans-enoyl-CoA isomerase (EC 5.3.3.8), encoded by COIDJP_00885 or COIDJP_02083 or COIDJP_02516 or COIDJP_02999. MetaNetX MNXR96940.
- FAD + Tetradecanoyl-CoA (n-C14:0CoA) <-> FADH2 + Trans-Tetradec-2-enoyl-CoA in the cytosol. Acyl-CoA dehydrogenase (tetradecanoyl-CoA) (EC 1.3.3.6, 1.3.8.7, 1.3.8.8, 1.3.8.9, 1.3.99.-, 1.3.99.3), encoded by COIDJP_00480 or COIDJP_02084 or COIDJP_02197 or COIDJP_02436 or COIDJP_03001 or COIDJP_03230 or COIDJP_03340 or COIDJP_04892. Rhea 28358, 28359; KEGG R03990; MetaNetX MNXR95300.
- (S)-3-Hydroxytetradecanoyl-CoA <-> H2O + Trans-Tetradec-2-enoyl-CoA in the cytosol. 3-hydroxyacyl-CoA dehydratase (3-hydroxytetradecanoyl-CoA) (EC 4.2.1.17, 4.2.1.74), encoded by COIDJP_00885 or COIDJP_02083 or COIDJP_02516 or COIDJP_02597 or COIDJP_02999 or COIDJP_05115. Rhea 31171, 31172; KEGG R04740; MetaNetX MNXR97891.
- Hexadecenoyl-CoA (n-C16:1CoA) <-> Trans-Hexadec-2-enoyl-CoA in the cytosol. 3-cis-2-trans-enoyl-CoA isomerase (EC 5.3.3.8), encoded by COIDJP_00885 or COIDJP_02083 or COIDJP_02516 or COIDJP_02999. MetaNetX MNXR96941.
- FAD + Palmitoyl-CoA (n-C16:0CoA) <-> FADH2 + Trans-Hexadec-2-enoyl-CoA in the cytosol. Acyl-CoA dehydrogenase (hexadecanoyl-CoA) (EC 1.3.3.6, 1.3.8.7, 1.3.8.8, 1.3.8.9, 1.3.99.-, 1.3.99.3), encoded by COIDJP_00480 or COIDJP_02084 or COIDJP_02436 or COIDJP_03001 or COIDJP_03340 or COIDJP_04892 or COIDJP_05847. Rhea 30747, 30748; KEGG R01279; MetaNetX MNXR95301.
- (S)-3-Hydroxyhexadecanoyl-CoA <-> H2O + Trans-Hexadec-2-enoyl-CoA in the cytosol. 3-hydroxyacyl-CoA dehydratase (3-hydroxyhexadecanoyl-CoA) (EC 4.2.1.17, 4.2.1.74), encoded by COIDJP_00885 or COIDJP_02083 or COIDJP_02516 or COIDJP_02597 or COIDJP_02999. Rhea 31163, 31164; KEGG R04738; MetaNetX MNXR97892.
- 3-Oxododecanoyl-CoA + CoA -> Acetyl-CoA + Decanoyl-CoA (n-C10:0CoA) in the cytosol. 3-ketoacyl-CoA thiolase, encoded by COIDJP_00886 or COIDJP_02599.
- 2 Acetyl-CoA <-> Acetoacetyl-CoA + CoA in the cytosol. Acetyl-CoA C-acetyltransferase (EC 2.3.1.9), encoded by COIDJP_00766 or COIDJP_01139 or COIDJP_01554 or COIDJP_02423 or COIDJP_02860 or COIDJP_03294 or COIDJP_03424 or COIDJP_03502. Rhea 21036, 21037; KEGG R00238; MetaNetX MNXR95194.
- Acetoacetyl-CoA + H+ + NADH <-> (S)-3-Hydroxybutanoyl-CoA + NAD+ in the cytosol. 3-hydroxyacyl-CoA dehydrogenase (acetoacetyl-CoA) (EC 1.1.1.35), encoded by COIDJP_02946. Rhea 30799, 30800; KEGG R01975; MetaNetX MNXR100541.
- (S)-3-Hydroxybutanoyl-CoA <-> Crotonoyl-CoA + H2O in the cytosol. 3-hydroxyacyl-CoA dehydratase (3-hydroxybutanoyl-CoA) (EC 4.2.1.150, 4.2.1.17, 4.2.1.55), encoded by COIDJP_00885 or COIDJP_02083 or COIDJP_02516 or COIDJP_02597 or COIDJP_02999. Rhea 26558, 26559; KEGG R03026; MetaNetX MNXR97883.
- Crotonoyl-CoA + FADH2 -> Butanoyl-CoA + FAD in the cytosol. Acyl-CoA dehydrogenase (butanoyl-CoA), encoded by COIDJP_02436.
- Acetyl-CoA + Butanoyl-CoA <-> 3-Oxohexanoyl-CoA + CoA in the cytosol. Acetyl-CoA C-acyltransferase (butanoyl-CoA) (r) (EC 2.3.1.16, 2.3.1.9), encoded by COIDJP_00558 or COIDJP_00766 or COIDJP_02860. Rhea 31111, 31112; KEGG R01177; MetaNetX MNXR95196.
- 3-Oxohexanoyl-CoA + CoA -> Acetyl-CoA + Butanoyl-CoA in the cytosol. 3-ketoacyl-CoA thiolase, encoded by COIDJP_00886 or COIDJP_02599.
- Acetyl-CoA + Hexanoyl-CoA (n-C6:0CoA) <-> 3-Oxooctanoyl-CoA + CoA in the cytosol. Acetyl-CoA C-acyltransferase (hexanoyl-CoA) (r) (EC 2.3.1.9), encoded by COIDJP_00558 or COIDJP_00766 or COIDJP_02860. MetaNetX MNXR95197.
- 3-Oxooctanoyl-CoA + CoA -> Acetyl-CoA + Hexanoyl-CoA (n-C6:0CoA) in the cytosol. 3-ketoacyl-CoA thiolase, encoded by COIDJP_00886 or COIDJP_02599.
- Acetyl-CoA + Octanoyl-CoA (n-C8:0CoA) <-> 3-Oxodecanoyl-CoA + CoA in the cytosol. Acetyl-CoA C-acyltransferase (octanoyl-CoA) (r) (EC 2.3.1.16, 2.3.1.9), encoded by COIDJP_00558 or COIDJP_00766 or COIDJP_02860. Rhea 31087, 31088; KEGG R03778; MetaNetX MNXR95198.
- 3-Oxodecanoyl-CoA + CoA -> Acetyl-CoA + Octanoyl-CoA (n-C8:0CoA) in the cytosol. 3-ketoacyl-CoA thiolase, encoded by COIDJP_00886 or COIDJP_02599.
- Acetyl-CoA + Decanoyl-CoA (n-C10:0CoA) <-> 3-Oxododecanoyl-CoA + CoA in the cytosol. Acetyl-CoA C-acyltransferase (decanoyl-CoA) (r) (EC 2.3.1.9), encoded by COIDJP_00766 or COIDJP_02860. MetaNetX MNXR95199.
- 3-Oxododecanoyl-CoA + H+ + NADH <-> (S)-3-Hydroxydodecanoyl-CoA + NAD+ in the cytosol. 3-hydroxyacyl-CoA dehydrogenase (3-oxododecanoyl-CoA) (EC 1.1.1.211, 1.1.1.35), encoded by COIDJP_02946. Rhea 31179, 31180; KEGG R04741; MetaNetX MNXR100546.
- (S)-3-Hydroxydodecanoyl-CoA <-> Trans-Dodec-2-enoyl-CoA + H2O in the cytosol. 3-hydroxyacyl-CoA dehydratase (3-hydroxydodecanoyl-CoA) (EC 4.2.1.17, 4.2.1.74), encoded by COIDJP_00885 or COIDJP_02083 or COIDJP_02516 or COIDJP_02597 or COIDJP_02999 or COIDJP_05115. Rhea 31075, 31076; KEGG R04170; MetaNetX MNXR97890.
- Dodecanoyl-CoA (n-C12:0CoA) + FAD <-> Trans-Dodec-2-enoyl-CoA + FADH2 in the cytosol. Acyl-CoA dehydrogenase (dodecanoyl-CoA) (EC 1.3.3.6, 1.3.8.7, 1.3.8.8, 1.3.99.-, 1.3.99.3), encoded by COIDJP_00480 or COIDJP_02084 or COIDJP_02197 or COIDJP_02436 or COIDJP_03001 or COIDJP_03230 or COIDJP_03340 or COIDJP_04892. Rhea 31039, 31040; KEGG R03857; MetaNetX MNXR95299.
- (S)-3-Hydroxydodecanoyl-CoA + NAD+ -> 3-Oxododecanoyl-CoA + H+ + NADH in the cytosol. 3-hydroxyacyl-CoA dehydrogenase (3-oxododecanoyl-CoA) (EC 1.1.1.211, 1.1.1.35), encoded by COIDJP_00885 or COIDJP_02600. Rhea 31179, 31180; KEGG R04741; MetaNetX MNXR100546.
- Acetyl-CoA + Dodecanoyl-CoA (n-C12:0CoA) <-> 3-Oxotetradecanoyl-CoA + CoA in the cytosol. Acetyl-CoA C-acyltransferase (dodecanoyl-CoA) (r) (EC 2.3.1.16, 2.3.1.9), encoded by COIDJP_00766 or COIDJP_02860. Rhea 31091, 31092; KEGG R03858; MetaNetX MNXR95201.
- 3-Oxotetradecanoyl-CoA + CoA -> Acetyl-CoA + Dodecanoyl-CoA (n-C12:0CoA) in the cytosol. 3-ketoacyl-CoA thiolase, encoded by COIDJP_00886 or COIDJP_02599.
- Acetyl-CoA + Tetradecanoyl-CoA (n-C14:0CoA) <-> 3-Oxohexadecanoyl-CoA + CoA in the cytosol. Acetyl-CoA C-acyltransferase (tetradecanoyl-CoA) (r) (EC 2.3.1.155, 2.3.1.16, 2.3.1.9), encoded by COIDJP_00558 or COIDJP_00766 or COIDJP_02860. Rhea 18161, 18162; KEGG R03991; MetaNetX MNXR95203.
- 3-Oxohexadecanoyl-CoA + CoA -> Acetyl-CoA + Tetradecanoyl-CoA (n-C14:0CoA) in the cytosol. 3-ketoacyl-CoA thiolase, encoded by COIDJP_00886 or COIDJP_02599.
- 3-Oxooctadecanoyl-CoA + CoA <-> Acetyl-CoA + Palmitoyl-CoA (n-C16:0CoA) in the cytosol. Acetyl-CoA acyltransferase (hexadecanoyl-CoA), (r), encoded by COIDJP_00766 or COIDJP_00886 or COIDJP_02599 or COIDJP_02860. Rhea 35279, 35280; MetaNetX MNXR95204.
- Acetyl-CoA + ATP + Bicarbonate -> ADP + H+ + Malonyl CoA + Phosphate in the cytosol. Acetyl-CoA carboxylase (EC 6.4.1.2), encoded by COIDJP_01051 and COIDJP_04145 and COIDJP_04716 and COIDJP_04717. Rhea 11308, 11309; KEGG R00742; MetaNetX MNXR95219.
- Acetyl-CoA + Oxalate <-> Acetate + Oxalyl-CoA in the cytosol. Acetyl-CoA:oxalate CoA-transferase, encoded by COIDJP_05240.
- Acetyl-CoA + Propanoyl-CoA <-> 3-Ocopentanoyl-CoA + CoA in the cytosol. Acetyl-CoA C-acyltransferase (3-oxovaleryl-CoA), encoded by COIDJP_00766 or COIDJP_00886 or COIDJP_02599 or COIDJP_02860. MetaNetX MNXR105195.
- 3-Ocopentanoyl-CoA + H+ + NADH <-> 3-Hydroxypentoyl-CoA + NAD+ in the cytosol. 3-hydroxyacyl-CoA dehydrogenase (3-hydroxyacyl-CoA dehydrogenase (3-oxovaleryl-CoA)), encoded by COIDJP_00885 or COIDJP_02600 or COIDJP_02946. MetaNetX MNXR100745.
- 3-Hydroxypentoyl-CoA <-> H2O + Pent-2-enoyl-CoA in the cytosol. 3-hydroxyacyl-CoA dehydratase (3-hydroxypentanoyl-CoA), encoded by COIDJP_00885 or COIDJP_02083 or COIDJP_02516 or COIDJP_02597 or COIDJP_02999. MetaNetX MNXR105198.
- 3-Oxohexadecanoyl-CoA + H+ + NADH <-> (S)-3-Hydroxyhexadecanoyl-CoA + NAD+ in the cytosol. 3-hydroxyacyl-CoA dehydrogenase (3-oxohexadecanoyl-CoA) (EC 1.1.1.211, 1.1.1.35), encoded by COIDJP_02946. Rhea 31159, 31160; KEGG R04737; MetaNetX MNXR100548.
- (S)-3-Hydroxyhexadecanoyl-CoA + NAD+ -> 3-Oxohexadecanoyl-CoA + H+ + NADH in the cytosol. 3-hydroxyacyl-CoA dehydrogenase (3-oxohexadecanoyl-CoA) (EC 1.1.1.211, 1.1.1.35), encoded by COIDJP_00885 or COIDJP_02600. Rhea 31159, 31160; KEGG R04737; MetaNetX MNXR100548.
- 3-Oxotetradecanoyl-CoA + H+ + NADH <-> (S)-3-Hydroxytetradecanoyl-CoA + NAD+ in the cytosol. 3-hydroxyacyl-CoA dehydrogenase (3-oxotetradecanoyl-CoA) (EC 1.1.1.211, 1.1.1.35), encoded by COIDJP_02946. Rhea 31167, 31168; KEGG R04739; MetaNetX MNXR100547.
- (S)-3-Hydroxytetradecanoyl-CoA + NAD+ -> 3-Oxotetradecanoyl-CoA + H+ + NADH in the cytosol. 3-hydroxyacyl-CoA dehydrogenase (3-oxotetradecanoyl-CoA) (EC 1.1.1.211, 1.1.1.35), encoded by COIDJP_00885 or COIDJP_02600. Rhea 31167, 31168; KEGG R04739; MetaNetX MNXR100547.
- FAD + Octanoyl-CoA (n-C8:0CoA) <-> FADH2 + Trans-Oct-2-enoyl-CoA in the cytosol. Acyl-CoA dehydrogenase (octanoyl-CoA) (EC 1.3.3.6, 1.3.8.7, 1.3.8.8, 1.3.99.-, 1.3.99.3), encoded by COIDJP_00480 or COIDJP_02084 or COIDJP_02197 or COIDJP_02436 or COIDJP_03001 or COIDJP_03340 or COIDJP_04892. Rhea 30943, 30944; KEGG R03777; MetaNetX MNXR95304.
- (S)-3-Hydroxyoctanoyl-CoA <-> H2O + Trans-Oct-2-enoyl-CoA in the cytosol. 3-hydroxyacyl-CoA dehydratase (3-hydroxyoctanoyl-CoA) (EC 4.2.1.17, 4.2.1.74), encoded by COIDJP_00885 or COIDJP_02083 or COIDJP_02516 or COIDJP_02597 or COIDJP_02999 or COIDJP_05115. Rhea 31199, 31200; KEGG R04746; MetaNetX MNXR97888.
- 3-Oxodecanoyl-CoA + H+ + NADH <-> (S)-3-Hydroxydecanoyl-CoA + NAD+ in the cytosol. 3-hydroxyacyl-CoA dehydrogenase (3-oxodecanoyl-CoA) (EC 1.1.1.211, 1.1.1.35), encoded by COIDJP_02946. Rhea 31187, 31188; KEGG R04743; MetaNetX MNXR100545.
- (S)-3-Hydroxydecanoyl-CoA <-> Trans-Dec-2-enoyl-CoA + H2O in the cytosol. 3-hydroxyacyl-CoA dehydratase (3-hydroxydecanoyl-CoA) (EC 4.2.1.17, 4.2.1.74), encoded by COIDJP_00885 or COIDJP_02083 or COIDJP_02516 or COIDJP_02597 or COIDJP_02999 or COIDJP_05115. Rhea 31191, 31192; KEGG R04744; MetaNetX MNXR97889.
- Decanoyl-CoA (n-C10:0CoA) + FAD <-> Trans-Dec-2-enoyl-CoA + FADH2 in the cytosol. Acyl-CoA dehydrogenase (decanoyl-CoA) (EC 1.3.99.3), encoded by COIDJP_00480 or COIDJP_02084 or COIDJP_02197 or COIDJP_02436 or COIDJP_03001 or COIDJP_03230 or COIDJP_03340 or COIDJP_04892. MetaNetX MNXR95298.
- (S)-3-Hydroxydecanoyl-CoA + NAD+ -> 3-Oxodecanoyl-CoA + H+ + NADH in the cytosol. 3-hydroxyacyl-CoA dehydrogenase (3-oxodecanoyl-CoA) (EC 1.1.1.211, 1.1.1.35), encoded by COIDJP_00885 or COIDJP_02600. Rhea 31187, 31188; KEGG R04743; MetaNetX MNXR100545.
- FAD + Hexanoyl-CoA (n-C6:0CoA) <-> FADH2 + Trans-Hex-2-enoyl-CoA in the cytosol. Acyl-CoA dehydrogenase (hexanoyl-CoA) (EC 1.3.99.3), encoded by COIDJP_00480 or COIDJP_02084 or COIDJP_02197 or COIDJP_02436 or COIDJP_02598 or COIDJP_03001 or COIDJP_03340 or COIDJP_04892. MetaNetX MNXR95303.
- (S)-3-Hydroxyhexanoyl-CoA <-> H2O + Trans-Hex-2-enoyl-CoA in the cytosol. 3-hydroxyacyl-CoA dehydratase (3-hydroxyhexanoyl-CoA) (EC 4.2.1.17, 4.2.1.74), encoded by COIDJP_00885 or COIDJP_02083 or COIDJP_02516 or COIDJP_02597 or COIDJP_02999 or COIDJP_05115. Rhea 30547, 30548; KEGG R04749; MetaNetX MNXR97886.
- 3-Oxooctanoyl-CoA + H+ + NADH <-> (S)-3-Hydroxyoctanoyl-CoA + NAD+ in the cytosol. 3-hydroxyacyl-CoA dehydrogenase (3-oxooctanoyl-CoA) (EC 1.1.1.211, 1.1.1.35), encoded by COIDJP_02946. Rhea 31195, 31196; KEGG R04745; MetaNetX MNXR100544.
- (S)-3-Hydroxyoctanoyl-CoA + NAD+ -> 3-Oxooctanoyl-CoA + H+ + NADH in the cytosol. 3-hydroxyacyl-CoA dehydrogenase (3-oxooctanoyl-CoA) (EC 1.1.1.211, 1.1.1.35), encoded by COIDJP_00885 or COIDJP_02600. Rhea 31195, 31196; KEGG R04745; MetaNetX MNXR100544.
- Butanoyl-CoA + FAD -> Crotonoyl-CoA + FADH2 in the cytosol. Acyl-CoA dehydrogenase (butanoyl-CoA) (EC 1.3.3.6, 1.3.8.1, 1.3.8.7, 1.3.99.-, 1.3.99.3), encoded by COIDJP_00480 or COIDJP_02084 or COIDJP_02436 or COIDJP_02598 or COIDJP_03001 or COIDJP_03340 or COIDJP_04892. Rhea 24004, 24005; KEGG R01175; MetaNetX MNXR95302.
- 3-Oxohexanoyl-CoA + H+ + NADH <-> (S)-3-Hydroxyhexanoyl-CoA + NAD+ in the cytosol. 3-hydroxyacyl-CoA dehydrogenase (3-oxohexanoyl-CoA) (EC 1.1.1.211, 1.1.1.35), encoded by COIDJP_02946. Rhea 31143, 31144; KEGG R04748; MetaNetX MNXR100543.
- (S)-3-Hydroxyhexanoyl-CoA + NAD+ -> 3-Oxohexanoyl-CoA + H+ + NADH in the cytosol. 3-hydroxyacyl-CoA dehydrogenase (3-oxohexanoyl-CoA) (EC 1.1.1.211, 1.1.1.35), encoded by COIDJP_00885 or COIDJP_02600. Rhea 31143, 31144; KEGG R04748; MetaNetX MNXR100543.
- (S)-3-Hydroxybutanoyl-CoA + NAD+ -> Acetoacetyl-CoA + H+ + NADH in the cytosol. 3-hydroxyacyl-CoA dehydrogenase (acetoacetyl-CoA) (EC 1.1.1.35), encoded by COIDJP_00885 or COIDJP_01430 or COIDJP_02600. Rhea 30799, 30800; KEGG R01975; MetaNetX MNXR100541.
- Acetoacetyl-CoA + CoA -> 2 Acetyl-CoA in the cytosol. 3-ketoacyl-CoA thiolase (EC 2.3.1.9), encoded by COIDJP_00886 or COIDJP_02599. Rhea 21036, 21037; KEGG R00238; MetaNetX MNXR95194.
- 3-Oxooctadecanoyl-CoA + H+ + NADH <-> (S)-3-Hydroxyoctadecanoyl-CoA + NAD+ in the cytosol. 3-hydroxyacyl-CoA dehydrogenase (3-oxooctadecanoyl-CoA), peroxisomal (EC 1.1.1.35), encoded by COIDJP_02946. MetaNetX MNXR100549.
- (S)-3-Hydroxyoctadecanoyl-CoA + NAD+ -> 3-Oxooctadecanoyl-CoA + H+ + NADH in the cytosol. 3-hydroxyacyl-CoA dehydrogenase (3-oxooctadecanoyl-CoA) (EC 1.1.1.35), encoded by COIDJP_00885 or COIDJP_02597. MetaNetX MNXR100549.

Genes: COIDJP_00886, COIDJP_02599, COIDJP_00766, COIDJP_01139, COIDJP_01554, COIDJP_02423, COIDJP_02860, COIDJP_03294, COIDJP_03424, COIDJP_03502, COIDJP_00558, COIDJP_01051, COIDJP_04145, COIDJP_04716, COIDJP_04717, COIDJP_00480, COIDJP_02084, COIDJP_02436, COIDJP_02598, COIDJP_03001, COIDJP_03340, COIDJP_04892, COIDJP_02197, COIDJP_03230, COIDJP_05847, COIDJP_05240, COIDJP_00885, COIDJP_02083, COIDJP_02516, COIDJP_02999, COIDJP_02597, COIDJP_05115, COIDJP_02946, COIDJP_01430, COIDJP_02600

Subsystem: Membrane Lipid Metabolism